Anaplerotic Reactions in an organism or community that the file does not name
Subsystem of 2774_or_mb1_mdr_rdr_dp_mb2_lib_bz_fix (JorgeAEP/JorgeEspejel_MasterThesis), a genome-scale metabolic model of an organism or community that the file does not name. It holds 5 reactions and 6 genes.
The model file names no subsystems; reactions are grouped by the subsystem or pathway that their identifiers have in BiGG, VMH, KEGG or MetaCyc, so a group may be only a fragment of its pathway.

1. Malic enzyme (NADP) (ME2), EC 1.1.1.40
   L-Malate + NADP+ => CO2 + NADPH + Pyruvate  (cytosol)
   Genes: LFDGHD_01017

2. Inorganic diphosphatase (PPA), EC 3.6.1.1
   H2O + Diphosphate => H+ + 2 Phosphate  (cytosol)
   Genes: LFDGHD_00203 or LFDGHD_02945 or LFDGHD_03155

3. Inorganic triphosphatase (PPA2), EC 3.6.1.25
   H2O + Inorganic triphosphate => H+ + Phosphate + Diphosphate  (cytosol)
   Genes: LFDGHD_02945

4. Phosphoenolpyruvate carboxylase (PPC), EC 4.1.1.31
   CO2 + H2O + Phosphoenolpyruvate => H+ + Oxaloacetate + Phosphate  (cytosol)
   Genes: LFDGHD_03183

5. Phosphoenolpyruvate carboxykinase (PPCK), EC 4.1.1.49
   ATP + Oxaloacetate => ADP + CO2 + Phosphoenolpyruvate  (cytosol)
   Genes: LFDGHD_02886

Genes: LFDGHD_01017, LFDGHD_00203, LFDGHD_02945, LFDGHD_03155, LFDGHD_03183, LFDGHD_02886